pkno (Chenmengpin/computational-biology): Phospholipid Biosynthesis;Phosphatidylethanolamine and phosphatidylserine metabolism
Organism: an organism or community that the file does not name
21 reactions and 8 genes.

1. phosphatidate cytidylyltransferase (C16:0, C16:0) (CDS_16_0_16_0)
   CTP + H+ + phosphatidicacid(plasmodium,C16:0,C16:0) => CDPdiacylglycerol(plasmodium,C16:0,C16:0) + Diphosphate  (cytosol)
   Genes: PKNH_1348400

2. phosphatidate cytidylyltransferase (C16:0, C18:0) (CDS_16_0_18_0)
   CTP + H+ + phosphatidicacid(plasmodium,C16:0,C18:0) => CDPdiacylglycerol(plasmodium,C16:0,C18:0) + Diphosphate  (cytosol)
   Genes: PKNH_1348400

3. phosphatidate cytidylyltransferase (C16:0, C18:1) (CDS_16_0_18_1)
   CTP + H+ + phosphatidicacid(plasmodium,C16:0,C18:1) => CDPdiacylglycerol(plasmodium,C16:0,C18:1) + Diphosphate  (cytosol)
   Genes: PKNH_1348400

4. phosphatidyl-CMP: glycerophosphate phosphatidyltransferase (PGPPT_pf)
   CDPdiacylglycerol(plasmodium,C16:0,C18:1) + Glycerol3-phosphate => CMP + H+ + phosphatidylglycerophsophate(plasmodium)  (cytosol)
   Genes: PKNH_1314000

5. phosphatidate cytidylyltransferase (C18:0,C18:0) (CDS_18_0_18_0)
   CTP + H+ + phosphatidicacid(plasmodium,C18:0,C18:0) => CDPdiacylglycerol(plasmodium,C18:0,C18:0) + Diphosphate  (cytosol)
   Genes: PKNH_1348400

6. phosphatidate cytidylyltransferase (C18:0,C18:1) (CDS_18_0_18_1)
   CTP + H+ + phosphatidicacid(plasmodium,C18:0,C18:1) => CDPdiacylglycerol(plasmodium,C18:0,C18:1) + Diphosphate  (cytosol)
   Genes: PKNH_1348400

7. Phosphatidylserine syntase (C18:0, C18:1) (PSSA_18_0_18_1)
   CDPdiacylglycerol(plasmodium,C18:0,C18:1) + L-Serine => CMP + H+ + phosphatidylserine(plasmodium,C18:0,C18:1)  (cytosol)
   Genes: PKNH_1104500

8. phosphatidate cytidylyltransferase (C18:1,C18:1) (CDS_18_1_18_1)
   CTP + H+ + phosphatidicacid(plasmodium,C18:1,C18:1) => CDPdiacylglycerol(plasmodium,C18:1,C18:1) + Diphosphate  (cytosol)
   Genes: PKNH_1348400

9. Phosphatidylserine syntase (C18:1, C18:1) (PSSA_18_1_18_1)
   CDPdiacylglycerol(plasmodium,C18:1,C18:1) + L-Serine => CMP + H+ + phosphatidylserine(plasmodium,C18:1,C18:1)  (cytosol)
   Genes: PKNH_1104500

10. Ethanolamine kinase (ETHAK), EC 2.7.1.82
   ATP + Ethanolamine => ADP + Ethanolaminephosphate + H+  (cytosol)
   Genes: PKNH_0922400

11. phosphoethanolamine cytidyltransferase (PETHCT), EC 2.7.7.14
   CTP + Ethanolaminephosphate + H+ => CDPethanolamine + Diphosphate  (cytosol)
   Genes: PKNH_1253200

12. phosphatidate cytidylyltransferase (C18:0,C20:4) (CDS_18_0_20_4)
   phosphatidicacid(plasmodium,C18:0,C20:4) + CTP + H+ => CDPdiacylglycerol(plasmodium,C18:0,C20:4) + Diphosphate  (cytosol)
   Genes: PKNH_1348400

13. Phosphatidylserine syntase (C18:0, C20:4) (PSSA_18_0_20_4)
   CDPdiacylglycerol(plasmodium,C18:0,C20:4) + L-Serine => CMP + H+ + phosphatidylserine(plasmodium,C18:0,C20:4)  (cytosol)
   Genes: PKNH_1104500

14. 1-acylglycerol-3-phosphate O-acyltransferase 1 (C18:1,C20:4) (AGPAT1_18_1_20_4)
   lysophosphatidicacid(plasmodium,C18:1) + C20:4-CoA => phosphatidicacid(plasmodium,C18:1,C20:4) + CoenzymeA  (cytosol)
   Genes: PKNH_1238000

15. phosphatidate cytidylyltransferase (C18:1,C20:4) (CDS_18_1_20_4)
   phosphatidicacid(plasmodium,C18:1,C20:4) + CTP + H+ => CDPdiacylglycerol(plasmodium,C18:1,C20:4) + Diphosphate  (cytosol)
   Genes: PKNH_1348400

16. Phosphatidylserine syntase (C18:1, C20:4) (PSSA_18_1_20_4)
   CDPdiacylglycerol(plasmodium,C18:1,C20:4) + L-Serine => CMP + H+ + phosphatidylserine(plasmodium,C18:1,C20:4)  (cytosol)
   Genes: PKNH_1104500

17. 1-acylglycerol-3-phosphate O-acyltransferase 1 (C20:4,C20:4) (AGPAT1_20_4_20_4)
   lysophosphatidicacid(plasmodium,C20:4) + C20:4-CoA => phosphatidicacid(plasmodium,C20:4,C20:4) + CoenzymeA  (cytosol)
   Genes: PKNH_1238000

18. phosphatidate cytidylyltransferase (C20:4,C20:4) (CDS_20_4_20_4)
   phosphatidicacid(plasmodium,C20:4,C20:4) + CTP + H+ => CDPdiacylglycerol(plasmodium,C20:4,C20:4) + Diphosphate  (cytosol)
   Genes: PKNH_1348400

19. Phosphatidylserine syntase (C20:4, C20:4) (PSSA_20_4_20_4)
   CDPdiacylglycerol(plasmodium,C20:4,C20:4) + L-Serine => CMP + H+ + phosphatidylserine(plasmodium,C20:4,C20:4)  (cytosol)
   Genes: PKNH_1104500

20. choline phosphotransferase (C16:0, C18:0) (CEPTC_16_0_18_0)
   CDPcholine + diacylglycerol(plasmodium,C16:0,C18:0) => phosphatidylcholine(plasmodium,C16:0,C18:0) + CMP + H+  (cytosol)
   Genes: PKNH_1121500

21. Cardiolipin Synthase, mitochondria (CLPNSm_pf)
   2 phosphatidylglycerol(plasmodium) => cardiolipin(plasmodium) + Glycerol  (mitochondrion)
   Genes: PKNH_1140800